Porphyrin and chlorophyll metabolism in Ureaplasma urealyticum
Subsystem of 2130.41 (emmamglass/PATHGENN), a genome-scale metabolic model of Ureaplasma urealyticum. It holds 4 reactions and 6 genes.
The model file names no subsystems; reactions are grouped by the subsystem or pathway that their identifiers have in BiGG, VMH, KEGG or MetaCyc, so a group may be only a fragment of its pathway.
The model names genes by KEGG entries, such as fpa:FPR_29210. These are probably homologs, not this organism's own genes.

1. S-Adenosyl-L-Methionine:Cobalt-Precorrin-5B (C1)-Methyltransferase, EC 2.1.1.195
   Cobalt-precorrin 5B + S-Adenosyl-L-methionine <=> S-Adenosyl-homocysteine + Cobalt-precorrin 6 + H+  (cytosol)
   Genes: fpa:FPR_29210 or fpr:FP2_02770 or pth:PTH_0951

2. Anaerobic Cobalt Chelatase, EC 4.99.1.3
   Co2+ + Sirohydrochlorin <=> Cobalt-precorrin 2 + 2 H+  (cytosol)
   Genes: kal:KALB_1452

3. Coproporphyrinogen-Iii:S-Adenosyl-L-Methionine Oxidoreductase(Decarboxylating), EC 1.3.98.3, 1.3.99.22
   CoproporphyrinogenIII + 2 S-Adenosyl-L-methionine <=> ProtoporphyrinogenIX + 2 5'-Deoxyadenosine + 2 CO2 + 2 L-Methionine  (cytosol)
   Genes: uur:UU274

4. Ferroxidase, Iron Ii:Oxygen Oxidoreductase, EC 1.16.3.1
   O2 + 4 Fe2+ + 4 H+ <=> 4 fe3 + 2 H2O  (cytosol)
   Genes: sen:SACE_0130